Clostridium sp. L2-50 (cgj-tang/MAMBO_MCMC_run): Galactose metabolism
Organism: Clostridium sp.
3 reactions and 3 genes.
The model file names no subsystems; reactions are grouped by the subsystem or pathway that their identifiers have in BiGG, VMH, KEGG or MetaCyc, so a group may be only a fragment of its pathway.

- H2O + Raffinose -> D-Galactose + Sucrose in the cytosol. Raffinose galactohydrolase (EC 3.2.1.22), encoded by 0000000.0.peg.64.
- ATP + D-Galactose -> ADP + (2R,3R,4S,5R,6R)-3,4,5-trihydroxy-6-(hydroxymethyl)oxan-2-yl phosphate + H+ in the cytosol. galactokinase (EC 2.7.1.6), encoded by 0000000.0.peg.1067.
- (2R,3R,4S,5R,6R)-3,4,5-trihydroxy-6-(hydroxymethyl)oxan-2-yl phosphate + H+ + UTP <-> Diphosphate + UDP-D-galactose(2-) in the cytosol. galactose-1-phosphate uridylyltransferase (EC 2.7.7.12), encoded by 0000000.0.peg.1066.

Genes: 0000000.0.peg.1067, 0000000.0.peg.1066, 0000000.0.peg.64